Gut microbiome atlas model msp_0493: Valine, leucine and isoleucine degradation
Organism: [Eubacterium] sp. CAG:603 & sp.  2789STDY5608818 (metagenomic species pangenome msp_0493)
7 reactions.
The model file names no subsystems; reactions are grouped by the subsystem or pathway that their identifiers have in BiGG, VMH, KEGG or MetaCyc, so a group may be only a fragment of its pathway.

reaction | equation | compartment | EC | gene rule | PMID
rxn00602: (R)-2-Methyl-3-oxopropanoyl-CoA CoA-carbonylmutase | L-methylmalonyl-CoA ⇌ Succinyl-CoA | cytosol | 5.4.99.2 | - | -
rxn00806: L-Leucine:2-oxoglutarate aminotransferase | 2-Oxoglutarate + L-Leucine ⇌ L-Glutamate + 4MOP | cytosol | 2.6.1.42, 2.6.1.6, 2.6.1.67 | - | -
rxn00903: L-Valine:2-oxoglutarate aminotransferase | 2-Oxoglutarate + L-Valine ⇌ L-Glutamate + 3-Methyl-2-oxobutanoate | cytosol | 2.6.1.42, 2.6.1.6 | - | -
rxn01575: L-Isoleucine:2-oxoglutarate aminotransferase | 2-Oxoglutarate + L-Isoleucine ⇌ L-Glutamate + 3MOP | cytosol | 2.6.1.42 | - | -
rxn01355: Propanoyl-CoA:carbon-dioxide ligase (ADP-forming) | ATP + Propionyl-CoA + H2CO3 → ADP + Phosphate + H+ + D-methylmalonyl-CoA | cytosol | 6.4.1.3 | - | -
rxn02729: (S)-Methylmalonate semialdehyde:NAD+ oxidoreductase | H2O + NAD + 3-Oxo-2-methylpropanoate → NADH + 2 H+ + Methylmalonate | cytosol | 1.2.1.3 | - | -
rxn02889: 3-Methylcrotonoyl-CoA:carbon-dioxide ligase (ADP-forming) | ATP + H2CO3 + Dimethylacryloyl-CoA ⇌ ADP + Phosphate + H+ + 3-Methylglutaconyl-CoA | cytosol | 6.4.1.4 | - | -